AGORA2 Shigella sonnei 4822 66: Transport, periplasmatic (part 4 of 6)
Organism: Shigella sonnei 4822 66
1069 reactions.

- ATP [cytosol] + Glycyl-L-aspartate [periplasm] + H2O [cytosol] => ADP [cytosol] + Glycyl-L-aspartate [cytosol] + H+ [cytosol] + phosphate [cytosol]. Glycyl-L-aspartate transport via ABC system, periplasmatic, no gene assigned.
- glycine betaine [extracellular space] <=> glycine betaine [periplasm]. glycine betaine diffusion extracellular to periplasm, no gene assigned.
- ATP [cytosol] + glycine betaine [periplasm] + H2O [cytosol] => ADP [cytosol] + glycine betaine [cytosol] + H+ [cytosol] + phosphate [cytosol]. Glycine betaine transport via ABC system, periplasmatic, no gene assigned.
- glycine betaine [periplasm] + H+ [periplasm] <=> glycine betaine [cytosol] + H+ [cytosol]. Glycine betaine transport via proton symport, reversible, periplasmatic, no gene assigned.
- Glycerol 3-phosphate [extracellular space] <=> Glycerol 3-phosphate [periplasm]. Glycerol 3-phosphate diffusion extracellular to periplasm, no gene assigned.
- ATP [cytosol] + Glycerol 3-phosphate [periplasm] + H2O [cytosol] => ADP [cytosol] + Glycerol 3-phosphate [cytosol] + H+ [cytosol] + phosphate [cytosol]. sn-Glycerol 3-phosphate transport via ABC system, periplasmatic (EC 3.6.3.20), no gene assigned.
- Glycerol 3-phosphate [periplasm] + H+ [periplasm] => Glycerol 3-phosphate [cytosol] + H+ [cytosol]. glycerol-3-phosphate transport in via proton symport irreversible, periplasmatic, no gene assigned.
- Gly-Cys [extracellular space] <=> Gly-Cys [periplasm]. Gly-Cys diffusion extracellular to periplasm, no gene assigned.
- ATP [cytosol] + Gly-Cys [periplasm] + H2O [cytosol] => ADP [cytosol] + Gly-Cys [cytosol] + H+ [cytosol] + phosphate [cytosol]. Gly-Cys ABC transporter, periplasmatic, no gene assigned.
- Glycerol [extracellular space] <=> Glycerol [periplasm]. Glycerol diffusion extracellular to periplasm, no gene assigned.
- Glycerol [cytosol] <=> Glycerol [periplasm]. Glycerol Transport via Channel, periplasmatic, no gene assigned.
- Glycyl-L-glutamine [extracellular space] <=> Glycyl-L-glutamine [periplasm]. Glycyl-L-glutamine diffusion extracellular to periplasm, no gene assigned.
- ATP [cytosol] + Glycyl-L-glutamine [periplasm] + H2O [cytosol] => ADP [cytosol] + Glycyl-L-glutamine [cytosol] + H+ [cytosol] + phosphate [cytosol]. Glycyl-L-glutamine transport via ABC system, periplasmatic, no gene assigned.
- Glycyl-L-glutamate [extracellular space] <=> Glycyl-L-glutamate [periplasm]. Glycyl-L-glutamate diffusion extracellular to periplasm, no gene assigned.
- ATP [cytosol] + Glycyl-L-glutamate [periplasm] + H2O [cytosol] => ADP [cytosol] + Glycyl-L-glutamate [cytosol] + H+ [cytosol] + phosphate [cytosol]. Glycyl-L-glutamate transport via ABC system, periplasmatic, no gene assigned.
- Glycylleucine [extracellular space] <=> Glycylleucine [periplasm]. Glycylleucine diffusion extracellular to periplasm, no gene assigned.
- Glycylleucine [periplasm] + H+ [periplasm] => Glycylleucine [cytosol] + H+ [cytosol]. Transport of Glycylleucine by the Apical Pept1 Amino Acid Transporters, periplasmatic, no gene assigned.
- Glycyl-L-methionine [extracellular space] <=> Glycyl-L-methionine [periplasm]. Glycyl-L-methionine diffusion extracellular to periplasm, no gene assigned.
- ATP [cytosol] + Glycyl-L-methionine [periplasm] + H2O [cytosol] => ADP [cytosol] + Glycyl-L-methionine [cytosol] + H+ [cytosol] + phosphate [cytosol]. Glycyl-L-methionine transport via ABC system, periplasmatic, no gene assigned.
- Glycylphenylalanine [extracellular space] <=> Glycylphenylalanine [periplasm]. Glycylphenylalanine diffusion extracellular to periplasm, no gene assigned.
- ATP [cytosol] + Glycylphenylalanine [periplasm] + H2O [cytosol] => ADP [cytosol] + Glycylphenylalanine [cytosol] + H+ [cytosol] + phosphate [cytosol]. Glycyl-L-phenylalanine transport via ABC system, periplasmatic, no gene assigned.
- Glycylproline [extracellular space] <=> Glycylproline [periplasm]. Glycylproline diffusion extracellular to periplasm, no gene assigned.
- ATP [cytosol] + Glycylproline [periplasm] + H2O [cytosol] => ADP [cytosol] + Glycylproline [cytosol] + H+ [cytosol] + phosphate [cytosol]. Glycyl-L-proline transport via ABC system, periplasmatic, no gene assigned.
- Glycyl-L-tyrosine [extracellular space] <=> Glycyl-L-tyrosine [periplasm]. Glycyl-L-tyrosine diffusion extracellular to periplasm, no gene assigned.
- ATP [cytosol] + Glycyl-L-tyrosine [periplasm] + H2O [cytosol] => ADP [cytosol] + Glycyl-L-tyrosine [cytosol] + H+ [cytosol] + phosphate [cytosol]. Glycyl-L-tyrosine transport via ABC system, periplasmatic, no gene assigned.
- Glycine [extracellular space] <=> Glycine [periplasm]. Glycine diffusion extracellular to periplasm, no gene assigned.
- Glycine [periplasm] + H+ [periplasm] <=> Glycine [cytosol] + H+ [cytosol]. Glycine Reversible Transport via Proton Symport, periplasmatic, no gene assigned.
- Gemfibrozil 1-O-Beta-Glucuronide [extracellular space] <=> Gemfibrozil 1-O-Beta-Glucuronide [periplasm]. Gemfibrozil 1-O-Beta-Glucuronide diffusion extracellular to periplasm, no gene assigned.
- Gemfibrozil 1-O-Beta-Glucuronide [periplasm] + H+ [periplasm] => Gemfibrozil 1-O-Beta-Glucuronide [cytosol] + H+ [cytosol]. Glucuronate transport in via proton symport Gemfibrozil 1-O-Beta-Glucuronide, periplasmatic, no gene assigned.
- M3 Glucuronide [extracellular space] <=> M3 Glucuronide [periplasm]. M3 Glucuronide diffusion extracellular to periplasm, no gene assigned.
- M3 Glucuronide [periplasm] + H+ [periplasm] => M3 Glucuronide [cytosol] + H+ [cytosol]. Glucuronate transport in via proton symport M3 Glucuronide, periplasmatic, no gene assigned.
- Gemfibrozil M3 (Benzoic Acid Metabolite) [cytosol] => Gemfibrozil M3 (Benzoic Acid Metabolite) [periplasm]. beta-glucuronidase reaction product export Gemfibrozil M3 (Benzoic Acid Metabolite), periplasmatic, no gene assigned.
- Gemfibrozil M3 (Benzoic Acid Metabolite) [extracellular space] <=> Gemfibrozil M3 (Benzoic Acid Metabolite) [periplasm]. Gemfibrozil M3 (Benzoic Acid Metabolite) diffusion extracellular to periplasm, no gene assigned.
- M2 Glucuronide [extracellular space] <=> M2 Glucuronide [periplasm]. M2 Glucuronide diffusion extracellular to periplasm, no gene assigned.
- M2 Glucuronide [periplasm] + H+ [periplasm] => M2 Glucuronide [cytosol] + H+ [cytosol]. Glucuronate transport in via proton symport M2 Glucuronide, periplasmatic, no gene assigned.
- Gemfibrozil M2 (Benzyl Alcohol Metabolite) [cytosol] => Gemfibrozil M2 (Benzyl Alcohol Metabolite) [periplasm]. beta-glucuronidase reaction product export Gemfibrozil M2 (Benzyl Alcohol Metabolite), periplasmatic, no gene assigned.
- Gemfibrozil M2 (Benzyl Alcohol Metabolite) [extracellular space] <=> Gemfibrozil M2 (Benzyl Alcohol Metabolite) [periplasm]. Gemfibrozil M2 (Benzyl Alcohol Metabolite) diffusion extracellular to periplasm, no gene assigned.
- M1 Glucuronide [extracellular space] <=> M1 Glucuronide [periplasm]. M1 Glucuronide diffusion extracellular to periplasm, no gene assigned.
- M1 Glucuronide [periplasm] + H+ [periplasm] => M1 Glucuronide [cytosol] + H+ [cytosol]. Glucuronate transport in via proton symport M1 Glucuronide, periplasmatic, no gene assigned.
- Gemfibrozil M1 (4-Ring Hydroxylated Metabolite) [cytosol] => Gemfibrozil M1 (4-Ring Hydroxylated Metabolite) [periplasm]. beta-glucuronidase reaction product export Gemfibrozil M1 (4-Ring Hydroxylated Metabolite), periplasmatic, no gene assigned.
- Gemfibrozil M1 (4-Ring Hydroxylated Metabolite) [extracellular space] <=> Gemfibrozil M1 (4-Ring Hydroxylated Metabolite) [periplasm]. Gemfibrozil M1 (4-Ring Hydroxylated Metabolite) diffusion extracellular to periplasm, no gene assigned.
- Gemfibrozil [cytosol] => Gemfibrozil [periplasm]. beta-glucuronidase reaction product export Gemfibrozil, periplasmatic, no gene assigned.
- Gemfibrozil [extracellular space] <=> Gemfibrozil [periplasm]. Gemfibrozil diffusion extracellular to periplasm, no gene assigned.
- Guanosine [extracellular space] <=> Guanosine [periplasm]. Guanosine diffusion extracellular to periplasm, no gene assigned.
- Guanosine [periplasm] + H+ [periplasm] <=> Guanosine [cytosol] + H+ [cytosol]. Guanosine Transport in via Proton Symport Reversible, periplasmatic, no gene assigned.
- glucuronide-thiomethyl-acetaminophen conjugate [extracellular space] <=> glucuronide-thiomethyl-acetaminophen conjugate [periplasm]. glucuronide-thiomethyl-acetaminophen conjugate diffusion extracellular to periplasm, no gene assigned.
- glucuronide-thiomethyl-acetaminophen conjugate [periplasm] + H+ [periplasm] => glucuronide-thiomethyl-acetaminophen conjugate [cytosol] + H+ [cytosol]. Glucuronate transport in via proton symport glucuronide-thiomethyl-acetaminophen conjugate, periplasmatic, no gene assigned.
- H2O [extracellular space] <=> H2O [periplasm]. Water diffusion extracellular to periplasm, no gene assigned.
- H2O [periplasm] <=> H2O [cytosol]. H2O Transport via Diffusion, periplasmatic, no gene assigned.
- Hexadecanoate (n-C16:0) [extracellular space] <=> Hexadecanoate (n-C16:0) [periplasm]. Hexadecanoate (n-C16:0) diffusion extracellular to periplasm, no gene assigned.
- H+ [periplasm] + Hexadecanoate (n-C16:0) [periplasm] => H+ [cytosol] + Hexadecanoate (n-C16:0) [cytosol]. Hexadecanoate transport via proton symport, periplasmatic, no gene assigned.
- hexanesulfonate [extracellular space] <=> hexanesulfonate [periplasm]. hexanesulfonate diffusion extracellular to periplasm, no gene assigned.
- ATP [cytosol] + H2O [cytosol] + hexanesulfonate [periplasm] => ADP [cytosol] + H+ [cytosol] + hexanesulfonate [cytosol] + phosphate [cytosol]. hexanesulfonate transport via ABC system, periplasmatic, no gene assigned.
- ATP [cytosol] + H2O [cytosol] + Hg2+ [cytosol] => ADP [cytosol] + H+ [cytosol] + Hg2+ [periplasm] + phosphate [cytosol]. Mercury (Hg+2) ABC transporter, periplasmatic, no gene assigned.
- Hg2+ [extracellular space] <=> Hg2+ [periplasm]. Hg2+ diffusion extracellular to periplasm, no gene assigned.
- L-histidine [extracellular space] <=> L-histidine [periplasm]. L-histidine diffusion extracellular to periplasm, no gene assigned.
- L-histidine [cytosol] <=> L-histidine [periplasm]. Transport of L-Histidine by Y+ Transporter, periplasmatic, no gene assigned.
- ATP [cytosol] + H2O [cytosol] + L-histidine [periplasm] => ADP [cytosol] + H+ [cytosol] + L-histidine [cytosol] + phosphate [cytosol]. L-histidine transport via ABC system, periplasmatic (EC 3.6.3.21), no gene assigned.
- Hesperetin 3,7-Diglucuronide [extracellular space] <=> Hesperetin 3,7-Diglucuronide [periplasm]. Hesperetin 3,7-Diglucuronide diffusion extracellular to periplasm, no gene assigned.
- H+ [periplasm] + Hesperetin 3,7-Diglucuronide [periplasm] => H+ [cytosol] + Hesperetin 3,7-Diglucuronide [cytosol]. Glucuronate transport in via proton symport Hesperetin 3 7-Diglucuronide, periplasmatic, no gene assigned.
- Hesperetin 3-O-Glucuronide 7-Sulfate [extracellular space] <=> Hesperetin 3-O-Glucuronide 7-Sulfate [periplasm]. Hesperetin 3-O-Glucuronide 7-Sulfate diffusion extracellular to periplasm, no gene assigned.
- H+ [periplasm] + Hesperetin 3-O-Glucuronide 7-Sulfate [periplasm] => H+ [cytosol] + Hesperetin 3-O-Glucuronide 7-Sulfate [cytosol]. Glucuronate transport in via proton symport Hesperetin 3-O-Glucuronide 7-Sulfate, periplasmatic, no gene assigned.
- Hesperetin 3-O-Glucuronide (Aglycone Of Hesperidin) [extracellular space] <=> Hesperetin 3-O-Glucuronide (Aglycone Of Hesperidin) [periplasm]. Hesperetin 3-O-Glucuronide (Aglycone Of Hesperidin) diffusion extracellular to periplasm, no gene assigned.
- H+ [periplasm] + Hesperetin 3-O-Glucuronide (Aglycone Of Hesperidin) [periplasm] => H+ [cytosol] + Hesperetin 3-O-Glucuronide (Aglycone Of Hesperidin) [cytosol]. Glucuronate transport in via proton symport Hesperetin 3-O-Glucuronide (Aglycone Of Hesperidin), periplasmatic, no gene assigned.
- Hesperetin 3-O-Glucuronide (Aglycone Of Hesperidin) [cytosol] => Hesperetin 3-O-Glucuronide (Aglycone Of Hesperidin) [periplasm]. beta-glucuronidase reaction product export Hesperetin 3-O-Glucuronide (Aglycone Of Hesperidin), periplasmatic, no gene assigned.
- Hesperetin 3-O-Sulfate [cytosol] => Hesperetin 3-O-Sulfate [periplasm]. beta-glucuronidase reaction product export Hesperetin 3-O-Sulfate, periplasmatic, no gene assigned.
- Hesperetin 3-O-Sulfate [extracellular space] <=> Hesperetin 3-O-Sulfate [periplasm]. Hesperetin 3-O-Sulfate diffusion extracellular to periplasm, no gene assigned.
- Hesperetin 7-O-Glucuronide 3-Sulfate [extracellular space] <=> Hesperetin 7-O-Glucuronide 3-Sulfate [periplasm]. Hesperetin 7-O-Glucuronide 3-Sulfate diffusion extracellular to periplasm, no gene assigned.
- H+ [periplasm] + Hesperetin 7-O-Glucuronide 3-Sulfate [periplasm] => H+ [cytosol] + Hesperetin 7-O-Glucuronide 3-Sulfate [cytosol]. Glucuronate transport in via proton symport Hesperetin 7-O-Glucuronide 3-Sulfate, periplasmatic, no gene assigned.
- Hesperetin 7-O-Glucuronide (Aglycone Of Hesperidin) [extracellular space] <=> Hesperetin 7-O-Glucuronide (Aglycone Of Hesperidin) [periplasm]. Hesperetin 7-O-Glucuronide (Aglycone Of Hesperidin) diffusion extracellular to periplasm, no gene assigned.
- H+ [periplasm] + Hesperetin 7-O-Glucuronide (Aglycone Of Hesperidin) [periplasm] => H+ [cytosol] + Hesperetin 7-O-Glucuronide (Aglycone Of Hesperidin) [cytosol]. Glucuronate transport in via proton symport Hesperetin 7-O-Glucuronide (Aglycone Of Hesperidin), periplasmatic, no gene assigned.
- Hesperetin 7-O-Glucuronide (Aglycone Of Hesperidin) [cytosol] => Hesperetin 7-O-Glucuronide (Aglycone Of Hesperidin) [periplasm]. beta-glucuronidase reaction product export Hesperetin 7-O-Glucuronide (Aglycone Of Hesperidin), periplasmatic, no gene assigned.
- Hesperetin 7-O-Sulfate [cytosol] => Hesperetin 7-O-Sulfate [periplasm]. beta-glucuronidase reaction product export Hesperetin 7-O-Sulfate, periplasmatic, no gene assigned.
- Hesperetin 7-O-Sulfate [extracellular space] <=> Hesperetin 7-O-Sulfate [periplasm]. Hesperetin 7-O-Sulfate diffusion extracellular to periplasm, no gene assigned.
- Hesperetin [cytosol] => Hesperetin [periplasm]. beta-glucuronidase reaction product export Hesperetin, periplasmatic, no gene assigned.
- Hesperetin [extracellular space] <=> Hesperetin [periplasm]. Hesperetin diffusion extracellular to periplasm, no gene assigned.
- Hypoxanthine [extracellular space] <=> Hypoxanthine [periplasm]. Hypoxanthine diffusion extracellular to periplasm, no gene assigned.
- Hypoxanthine [periplasm] => Hypoxanthine [cytosol]. Hypoxanthine transport irreversible, periplasmatic, no gene assigned.
- H+ [extracellular space] <=> H+ [periplasm]. proton diffusion extracellular to periplasm, no gene assigned.
- ibuprofen acyl glucuronide [extracellular space] <=> ibuprofen acyl glucuronide [periplasm]. ibuprofen acyl glucuronide diffusion extracellular to periplasm, no gene assigned.
- H+ [periplasm] + ibuprofen acyl glucuronide [periplasm] => H+ [cytosol] + ibuprofen acyl glucuronide [cytosol]. Glucuronate transport in via proton symport ibuprofen acyl glucuronide, periplasmatic, no gene assigned.
- ibuprofen-S [cytosol] => ibuprofen-S [periplasm]. beta-glucuronidase reaction product export ibuprofen-S, periplasmatic, no gene assigned.
- ibuprofen-S [extracellular space] <=> ibuprofen-S [periplasm]. ibuprofen-S diffusion extracellular to periplasm, no gene assigned.
- L-Idonate [extracellular space] <=> L-Idonate [periplasm]. L-Idonate diffusion extracellular to periplasm, no gene assigned.
- H+ [periplasm] + L-Idonate [periplasm] <=> H+ [cytosol] + L-Idonate [cytosol]. L-idonate transport via proton symport, reversible, periplasmatic (EC 3.6.3), no gene assigned.
- L-isoleucine [extracellular space] <=> L-isoleucine [periplasm]. L-isoleucine diffusion extracellular to periplasm, no gene assigned.
- ATP [cytosol] + H2O [cytosol] + L-isoleucine [periplasm] => ADP [cytosol] + H+ [cytosol] + L-isoleucine [cytosol] + phosphate [cytosol]. L-isoleucine transport via ABC system, periplasmatic, no gene assigned.
- H+ [periplasm] + L-isoleucine [periplasm] <=> H+ [cytosol] + L-isoleucine [cytosol]. L-isoleucine reversible transport via proton symport, periplasmatic, no gene assigned.
- Indomethacin Glucuronide [extracellular space] <=> Indomethacin Glucuronide [periplasm]. Indomethacin Glucuronide diffusion extracellular to periplasm, no gene assigned.
- H+ [periplasm] + Indomethacin Glucuronide [periplasm] => H+ [cytosol] + Indomethacin Glucuronide [cytosol]. Glucuronate transport in via proton symport Indomethacin Glucuronide, periplasmatic, no gene assigned.
- Indomethacin [cytosol] => Indomethacin [periplasm]. beta-glucuronidase reaction product export Indomethacin, periplasmatic, no gene assigned.
- Indomethacin [extracellular space] <=> Indomethacin [periplasm]. Indomethacin diffusion extracellular to periplasm, no gene assigned.
- Inosine [extracellular space] <=> Inosine [periplasm]. Inosine diffusion extracellular to periplasm, no gene assigned.
- H+ [periplasm] + Inosine [periplasm] <=> H+ [cytosol] + Inosine [cytosol]. Inosine Transport in via Proton Symport, Reversible, periplasmatic, no gene assigned.
- Indanyl Glucuronide M1 [extracellular space] <=> Indanyl Glucuronide M1 [periplasm]. Indanyl Glucuronide M1 diffusion extracellular to periplasm, no gene assigned.
- H+ [periplasm] + Indanyl Glucuronide M1 [periplasm] => H+ [cytosol] + Indanyl Glucuronide M1 [cytosol]. Glucuronate transport in via proton symport Indanyl Glucuronide M1, periplasmatic, no gene assigned.
- Indinavir [cytosol] => Indinavir [periplasm]. beta-glucuronidase reaction product export Indinavir, periplasmatic, no gene assigned.
- Indinavir [extracellular space] <=> Indinavir [periplasm]. Indinavir diffusion extracellular to periplasm, no gene assigned.
- Isethionic acid [extracellular space] <=> Isethionic acid [periplasm]. Isethionic acid diffusion extracellular to periplasm, no gene assigned.
- ATP [cytosol] + H2O [cytosol] + Isethionic acid [periplasm] => ADP [cytosol] + H+ [cytosol] + Isethionic acid [cytosol] + phosphate [cytosol]. isethionate transport via ABC system, periplasmatic, no gene assigned.
- Isoniazid [extracellular space] <=> Isoniazid [periplasm]. Isoniazid diffusion extracellular to periplasm, no gene assigned.
- Isoniazid [periplasm] <=> Isoniazid [cytosol]. Isoniazid permease, periplasmatic, no gene assigned.
- Isosorbide 5-Mononitrate 2-Beta-D-Glucuronide [extracellular space] <=> Isosorbide 5-Mononitrate 2-Beta-D-Glucuronide [periplasm]. Isosorbide 5-Mononitrate 2-Beta-D-Glucuronide diffusion extracellular to periplasm, no gene assigned.
- H+ [periplasm] + Isosorbide 5-Mononitrate 2-Beta-D-Glucuronide [periplasm] => H+ [cytosol] + Isosorbide 5-Mononitrate 2-Beta-D-Glucuronide [cytosol]. Glucuronate transport in via proton symport Isosorbide 5-Mononitrate 2-Beta-D-Glucuronide, periplasmatic, no gene assigned.
- Isosorbide 5-Mononitrate [cytosol] => Isosorbide 5-Mononitrate [periplasm]. beta-glucuronidase reaction product export Isosorbide 5-Mononitrate, periplasmatic, no gene assigned.
- Isosorbide 5-Mononitrate [extracellular space] <=> Isosorbide 5-Mononitrate [periplasm]. Isosorbide 5-Mononitrate  diffusion extracellular to periplasm, no gene assigned.
- Ketoprofen Glucuronide [extracellular space] <=> Ketoprofen Glucuronide [periplasm]. Ketoprofen Glucuronide diffusion extracellular to periplasm, no gene assigned.
- H+ [periplasm] + Ketoprofen Glucuronide [periplasm] => H+ [cytosol] + Ketoprofen Glucuronide [cytosol]. Glucuronate transport in via proton symport Ketoprofen Glucuronide, periplasmatic, no gene assigned.
- Ketoprofen (2-(3-Benzoylphenyl)Propionic Acid) [cytosol] => Ketoprofen (2-(3-Benzoylphenyl)Propionic Acid) [periplasm]. beta-glucuronidase reaction product export Ketoprofen (2-(3-Benzoylphenyl)Propionic Acid), periplasmatic, no gene assigned.
- Ketoprofen (2-(3-Benzoylphenyl)Propionic Acid) [extracellular space] <=> Ketoprofen (2-(3-Benzoylphenyl)Propionic Acid) [periplasm]. Ketoprofen (2-(3-Benzoylphenyl)Propionic Acid) diffusion extracellular to periplasm, no gene assigned.
- potassium [extracellular space] <=> potassium [periplasm]. potassium diffusion extracellular to periplasm, no gene assigned.
- potassium [periplasm] <=> potassium [cytosol]. potassium transport via uniport reversible (facilitated diffusion), periplasmatic, no gene assigned.
- H+ [periplasm] + potassium [cytosol] => H+ [cytosol] + potassium [periplasm]. potassium proton antiporter irreversible, periplasmatic, no gene assigned.
- Lactulose [extracellular space] <=> Lactulose [periplasm]. Lactulose diffusion extracellular to periplasm, no gene assigned.
- H+ [periplasm] + Lactulose [periplasm] <=> H+ [cytosol] + Lactulose [cytosol]. Lactulose transport via proton symport, periplasmatic, no gene assigned.
- D-lactate [extracellular space] <=> D-lactate [periplasm]. D-lactate diffusion extracellular to periplasm, no gene assigned.
- H+ [periplasm] + D-lactate [periplasm] <=> H+ [cytosol] + D-lactate [cytosol]. D-Lactate Transport via Proton Symport, periplasmatic, no gene assigned.
- L-lactate [extracellular space] <=> L-lactate [periplasm]. L-lactate diffusion extracellular to periplasm, no gene assigned.
- H+ [periplasm] + L-lactate [periplasm] <=> H+ [cytosol] + L-lactate [cytosol]. L-Lactate Reversible Transport via Proton Symport, periplasmatic, no gene assigned.
- Lactose [extracellular space] <=> Lactose [periplasm]. Lactose diffusion extracellular to periplasm, no gene assigned.
- H+ [periplasm] + Lactose [periplasm] <=> H+ [cytosol] + Lactose [cytosol]. Lactose transport via proton symport, periplasmatic, no gene assigned.
- L-cysteate(1-) [extracellular space] <=> L-cysteate(1-) [periplasm]. L-cysteate(1-) diffusion extracellular to periplasm, no gene assigned.
- L-cysteate(1-) [periplasm] + ATP [cytosol] + H2O [cytosol] => L-cysteate(1-) [cytosol] + ADP [cytosol] + H+ [cytosol] + phosphate [cytosol]. L-cysteate transport via ABC system, periplasmatic, no gene assigned.
- L-leucine [extracellular space] <=> L-leucine [periplasm]. L-leucine diffusion extracellular to periplasm, no gene assigned.
- ATP [cytosol] + H2O [cytosol] + L-leucine [periplasm] => ADP [cytosol] + H+ [cytosol] + L-leucine [cytosol] + phosphate [cytosol]. L-leucine transport via ABC system, periplasmatic, no gene assigned.
- H+ [periplasm] + L-leucine [periplasm] <=> H+ [cytosol] + L-leucine [cytosol]. L-leucine reversible transport via proton symport, periplasmatic, no gene assigned.
- Losartan-E3174/ losartan-M6 [cytosol] => Losartan-E3174/ losartan-M6 [periplasm]. beta-glucuronidase reaction product export Losartan-E3174/ losartan-M6, periplasmatic, no gene assigned.
- Losartan-E3174/ losartan-M6 [extracellular space] <=> Losartan-E3174/ losartan-M6 [periplasm]. Losartan-E3174/ losartan-M6 diffusion extracellular to periplasm, no gene assigned.
- Losartan-N1-glucuronide [extracellular space] <=> Losartan-N1-glucuronide [periplasm]. Losartan-N1-glucuronide diffusion extracellular to periplasm, no gene assigned.
- H+ [periplasm] + Losartan-N1-glucuronide [periplasm] => H+ [cytosol] + Losartan-N1-glucuronide [cytosol]. Glucuronate transport in via proton symport Losartan-N1-glucuronide, periplasmatic, no gene assigned.
- Losartan-M4 (glucuronide derivative) [extracellular space] <=> Losartan-M4 (glucuronide derivative) [periplasm]. Losartan-M4 (glucuronide derivative) diffusion extracellular to periplasm, no gene assigned.
- H+ [periplasm] + Losartan-M4 (glucuronide derivative) [periplasm] => H+ [cytosol] + Losartan-M4 (glucuronide derivative) [cytosol]. Glucuronate transport in via proton symport Losartan-M4 (glucuronide derivative), periplasmatic, no gene assigned.
- Losartan-N2-glucuronide / Losartan-M7 [extracellular space] <=> Losartan-N2-glucuronide / Losartan-M7 [periplasm]. Losartan-N2-glucuronide / Losartan-M7 diffusion extracellular to periplasm, no gene assigned.
- H+ [periplasm] + Losartan-N2-glucuronide / Losartan-M7 [periplasm] => H+ [cytosol] + Losartan-N2-glucuronide / Losartan-M7 [cytosol]. Glucuronate transport in via proton symport Losartan-N2-glucuronide / Losartan-M7, periplasmatic, no gene assigned.
- Losartan [cytosol] => Losartan [periplasm]. beta-glucuronidase reaction product export Losartan, periplasmatic, no gene assigned.
- Losartan [extracellular space] <=> Losartan [periplasm]. Losartan diffusion extracellular to periplasm, no gene assigned.
- Maltohexaose [extracellular space] <=> Maltohexaose [periplasm]. Maltohexaose diffusion extracellular to periplasm, no gene assigned.
- ATP [cytosol] + H2O [cytosol] + Maltohexaose [periplasm] => ADP [cytosol] + H+ [cytosol] + Maltohexaose [cytosol] + phosphate [cytosol]. maltohexaose transport via ABC system, periplasmatic, no gene assigned.
- maltotriose [extracellular space] <=> maltotriose [periplasm]. maltotriose diffusion extracellular to periplasm, no gene assigned.
- ATP [cytosol] + H2O [cytosol] + maltotriose [periplasm] => ADP [cytosol] + H+ [cytosol] + maltotriose [cytosol] + phosphate [cytosol]. Maltotriose transport via ABC system, periplasmatic (EC 3.6.3), no gene assigned.
- Maltose [extracellular space] <=> Maltose [periplasm]. Maltose diffusion extracellular to periplasm, no gene assigned.
- ATP [cytosol] + H2O [cytosol] + Maltose [periplasm] => ADP [cytosol] + H+ [cytosol] + Maltose [cytosol] + phosphate [cytosol]. maltose transport via ABC system, periplasmatic (EC 3.6.3.19), no gene assigned.
- Maltose [periplasm] + Phosphoenolpyruvate [cytosol] => Maltose 6-phosphate [cytosol] + Pyruvate [cytosol]. maltose transport via PEP:Pyr PTS, periplasmatic, no gene assigned.
- L-malate [extracellular space] <=> L-malate [periplasm]. (S)-malate(2-) diffusion extracellular to periplasm, no gene assigned.
- 2 H+ [periplasm] + L-malate [periplasm] => 2 H+ [cytosol] + L-malate [cytosol]. Malate transport via proton symport (2 H), periplasmatic, no gene assigned.
- D-Mannose 6-phosphate [extracellular space] <=> D-Mannose 6-phosphate [periplasm]. D-Mannose 6-phosphate diffusion extracellular to periplasm, no gene assigned.
- D-Mannose 6-phosphate [periplasm] + 2 phosphate [cytosol] => D-Mannose 6-phosphate [cytosol] + 2 phosphate [periplasm]. Mannose-6-phosphate transport via phosphate antiport, periplasmatic, no gene assigned.
- mannotriose (beta-1,4) [extracellular space] <=> mannotriose (beta-1,4) [periplasm]. mannotriose (beta-1,4) diffusion extracellular to periplasm, no gene assigned.
- ATP [cytosol] + H2O [cytosol] + mannotriose (beta-1,4) [periplasm] => ADP [cytosol] + H+ [cytosol] + mannotriose (beta-1,4) [cytosol] + phosphate [cytosol]. mannotriose transport via ABC transporter, periplasmatic, no gene assigned.
- D-Mannose [extracellular space] <=> D-Mannose [periplasm]. D-Mannose diffusion extracellular to periplasm, no gene assigned.
- D-Mannose [periplasm] + Phosphoenolpyruvate [cytosol] => D-Mannose 6-phosphate [cytosol] + Pyruvate [cytosol]. D-mannose transport via PEP:Pyr PTS, periplasmatic, no gene assigned.
- Midazolam-Glucuronide [extracellular space] <=> Midazolam-Glucuronide [periplasm]. Midazolam-Glucuronide diffusion extracellular to periplasm, no gene assigned.
- H+ [periplasm] + Midazolam-Glucuronide [periplasm] => H+ [cytosol] + Midazolam-Glucuronide [cytosol]. Glucuronate transport in via proton symport Midazolam-glucuronide, periplasmatic, no gene assigned.
- Midazolam Glucuronide [extracellular space] <=> Midazolam Glucuronide [periplasm]. Midazolam Glucuronide diffusion extracellular to periplasm, no gene assigned.
- H+ [periplasm] + Midazolam Glucuronide [periplasm] => H+ [cytosol] + Midazolam Glucuronide [cytosol]. Glucuronate transport in via proton symport Midazolam Glucuronide, periplasmatic, no gene assigned.
- Midazolam [cytosol] => Midazolam [periplasm]. beta-glucuronidase reaction product export Midazolam, periplasmatic, no gene assigned.
- Midazolam [extracellular space] <=> Midazolam [periplasm]. Midazolam diffusion extracellular to periplasm, no gene assigned.
- methanol [extracellular space] <=> methanol [periplasm]. methanol diffusion extracellular to periplasm, no gene assigned.
- methanol [periplasm] <=> methanol [cytosol]. Methanol Diffusion, periplasmatic, no gene assigned.
- L-methionyl-L-alanine [extracellular space] <=> L-methionyl-L-alanine [periplasm]. L-methionyl-L-alanine diffusion extracellular to periplasm, no gene assigned.
- ATP [cytosol] + H2O [cytosol] + L-methionyl-L-alanine [periplasm] => ADP [cytosol] + H+ [cytosol] + L-methionyl-L-alanine [cytosol] + phosphate [cytosol]. L-methionyl-L-alanine transport via ABC system, periplasmatic, no gene assigned.
- L-methionine-R-sulfoxide [extracellular space] <=> L-methionine-R-sulfoxide [periplasm]. L-methionine-R-sulfoxide diffusion extracellular to periplasm, no gene assigned.
- ATP [cytosol] + H2O [cytosol] + L-methionine-R-sulfoxide [periplasm] => ADP [cytosol] + H+ [cytosol] + L-methionine-R-sulfoxide [cytosol] + phosphate [cytosol]. L-methionine R-oxide transport via ABC system, periplasmatic, no gene assigned.
- L-Methionine Sulfoxide [extracellular space] <=> L-Methionine Sulfoxide [periplasm]. L-Methionine Sulfoxide diffusion extracellular to periplasm, no gene assigned.
- ATP [cytosol] + H2O [cytosol] + L-Methionine Sulfoxide [periplasm] => ADP [cytosol] + H+ [cytosol] + L-Methionine Sulfoxide [cytosol] + phosphate [cytosol]. L-methionine S-oxide transport via ABC system, periplasmatic, no gene assigned.
- D-Methionine [extracellular space] <=> D-Methionine [periplasm]. D-Methionine diffusion extracellular to periplasm, no gene assigned.
- ATP [cytosol] + H2O [cytosol] + D-Methionine [periplasm] => ADP [cytosol] + H+ [cytosol] + D-Methionine [cytosol] + phosphate [cytosol]. D-methionine transport via ABC system, periplasmatic, no gene assigned.
- L-methionine [extracellular space] <=> L-methionine [periplasm]. L-methionine diffusion extracellular to periplasm, no gene assigned.
- ATP [cytosol] + H2O [cytosol] + L-methionine [periplasm] => ADP [cytosol] + H+ [cytosol] + L-methionine [cytosol] + phosphate [cytosol]. L-methionine transport via ABC system, periplasmatic, no gene assigned.
- magnesium [extracellular space] <=> magnesium [periplasm]. magnesium diffusion extracellular to periplasm, no gene assigned.
- ATP [cytosol] + H2O [cytosol] + magnesium [periplasm] => ADP [cytosol] + H+ [cytosol] + magnesium [cytosol] + phosphate [cytosol]. magnesium transport via ABC system, periplasmatic, no gene assigned.
- magnesium [cytosol] <=> magnesium [periplasm]. magnesium transport in/out via permease (no H+), periplasmatic, no gene assigned.
- Misonidazole Glucuronide [extracellular space] <=> Misonidazole Glucuronide [periplasm]. Misonidazole Glucuronide diffusion extracellular to periplasm, no gene assigned.
- H+ [periplasm] + Misonidazole Glucuronide [periplasm] => H+ [cytosol] + Misonidazole Glucuronide [cytosol]. Glucuronate transport in via proton symport Misonidazole Glucuronide, periplasmatic, no gene assigned.
- Misonidazole [cytosol] => Misonidazole [periplasm]. beta-glucuronidase reaction product export Misonidazole, periplasmatic, no gene assigned.
- Misonidazole [extracellular space] <=> Misonidazole [periplasm]. Misonidazole diffusion extracellular to periplasm, no gene assigned.
- Menaquinone 8 [cytosol] <=> Menaquinone 8 [periplasm]. Menaquinone Secretion/ Uptake (Menaquinone 8), periplasmatic, no gene assigned.
- Menaquinone 8 [extracellular space] <=> Menaquinone 8 [periplasm]. Menaquinone 8 diffusion extracellular to periplasm, no gene assigned.
- Mn2+ [extracellular space] <=> Mn2+ [periplasm]. Mn2+ diffusion extracellular to periplasm, no gene assigned.
- ATP [cytosol] + H2O [cytosol] + Mn2+ [periplasm] => ADP [cytosol] + H+ [cytosol] + Mn2+ [cytosol] + phosphate [cytosol]. manganese transport via ABC system, periplasmatic, no gene assigned.
- H+ [periplasm] + Mn2+ [periplasm] => H+ [cytosol] + Mn2+ [cytosol]. manganese transport in via proton symport, periplasmatic, no gene assigned.